AGORA2 Escherichia coli KTE22: Cell wall biosynthesis
Organism: Escherichia coli KTE22
39 reactions and 38 genes.

- CMP + 2 H+ + Plasmenylethanolamine ⇌ 1-Alkenyl-2-acylglycerol + CDP-ethanolamine(1-) in the cytosol. R07384, encoded by WP_000964131.1 or WEA_RS01225.
- Ethanolamine → Acetaldehyde + Ammonium in the cytosol. Ethanolamine ammonia-lyase (EC 4.3.1.7), encoded by WEA_RS12625 or (WP_000372316.1 or WEA_RS12630) or (WP_000423737.1 or WEA_RS19555).
- Ethanolamine + phosphate → (2-Aminoethyl)phosphonate + Hydrogen peroxide in the cytosol. Ethanolamine phosphorylase (EC 4.99.1.-), encoded by WEA_RS07610.
- Acetyl-CoA + D-Glucosamine 1-phosphate → N-Acetyl-D-glucosamine 1-phosphate + CoA + H+ in the cytosol. glucosamine-1-phosphate N-acetyltransferase (EC 2.3.1.157), encoded by 1169341.3.3836_5_4.peg.
- ATP + Ammonium + Undecaprenyl-diphospho-N-acetylmuramoyl-(N-acetylglucosamine)-L-alanyl-D-glutamyl-L-lysyl-D-alanyl-D-alanine → ADP + H+ + phosphate + Undecaprenyl-diphospho-N-acetylmuramoyl-(N-acetylglucosamine)-L-alanyl-D-glutaminyl-L-lysyl-D-alanyl-D-alanine in the cytosol. glutamine synthetase (uaaAgld) (EC 6.3.1.2), encoded by WEA_RS04905.
- 3-hydroxyadipyl-CoA + NAD+ → 2 H+ + NADH + 3-Oxoadipyl-CoA in the cytosol. 3-hydroxybutyryl-CoA dehydrogenase (EC 1.1.1.157), no gene assigned.
- Glycerol 3-phosphate + fa6coa,Iso-C16:0 CoA Isohexadecanoyl-CoA ⇌ 1-hexadecanoyl-sn-glycerol 3-phosphate + CoA in the cytosol. Hexadecanoyl(palmitoyl)-glycerol-3-phosphate O-acyltransferase, encoded by (WP_001272796.1 or WEA_RS04010) or (WEA_RS19760 and WEA_RS09055).
- D-Glucosamine 1-phosphate ⇌ D-Glucosamine 6-phosphate in the cytosol. phosphoglucosamine mutase (EC 5.4.2.10), encoded by 1169341.3.3234_3.peg.
- Glycerol 3-phosphate + Stearoyl-CoA (n-C18:0CoA) → 1-octadecanoyl-sn-glycerol 3-phosphate + CoA in the cytosol. Stearoyl-glycerol-3-phosphate O-acyltransferase, encoded by (WEA_RS04010 or WP_001272796.1) or (WEA_RS09055 and WEA_RS19760).
- Glycerol 3-phosphate + Tetradecanoyl-CoA (n-C14:0CoA) ⇌ 1-tetradecanoyl-sn-glycerol 3-phosphate + CoA in the cytosol. Tetradecanoyl-CoA(myristoyl)-glycerol-3-phosphate O-acyltransferase, encoded by (WP_001272796.1 or WEA_RS04010) or (WEA_RS19760 and WEA_RS09055).
- dTDP-4-dehydro-6-deoxy-alpha-D-glucose(2-) + L-glutamate → 2-Oxoglutarate + dTDP-4-amino-4,6-dideoxy-D-galactose in the cytosol. dTDP-4-amino-4,6-dideoxy-D-glucose transaminase (EC 2.6.1.59), encoded by WEA_RS05390.
- Acetyl-CoA + dTDP-4-amino-4,6-dideoxy-D-galactose → CoA + dTDP-4-acetamido-4,6-dideoxy-D-galactose + H+ in the cytosol. dTDP-4-amino-4,6-dideoxy-D-glucose acetyltransferase (EC 2.3.1.210), encoded by WEA_RS05395.
- dTDP-4-dehydro-6-deoxy-alpha-D-glucose(2-) → dTDP-4-dehydro-6-deoxy-L-mannose(2-) in the cytosol. DTDP-4-Dehydrorhamnose 3, 5-Epimerase (EC 5.1.3.13), encoded by WEA_RS14805 or WP_001028393.1.
- Myristoyllipoteichoic acid (n=24), linked, unsubstituted + 24 UDP-N-acetyl-alpha-D-glucosamine(2-) ⇌ 24 H+ + Myristoyllipoteichoic acid (n=24), linked, N-acetyl-D-glucosamine + 24 UDP in the cytosol. myristoyl-lipoteichoic acid synthesis (n=24), linked, N-acetylglucosamine substituted (EC 2.7.8.-), encoded by WEA_RS05425.
- Palmitoyllipoteichoic acid (n=24), linked, unsubstituted + 24 UDP-N-acetyl-alpha-D-glucosamine(2-) ⇌ 24 H+ + Palmitoyllipoteichoic acid (n=24), linked, N-acetyl-D-glucosamine + 24 UDP in the cytosol. palmitoyl-lipoteichoic acid synthesis (n=24), linked, N-acetylglucosamine substituted (EC 2.7.8.-), encoded by WEA_RS05425.
- Stearoyllipoteichoic acid (n=24), linked, unsubstituted + 24 UDP-N-acetyl-alpha-D-glucosamine(2-) ⇌ 24 H+ + Stearoyllipoteichoic acid (n=24), linked, N-acetyl-D-glucosamine + 24 UDP in the cytosol. stearoyl-lipoteichoic acid synthesis (n=24), linked, N-acetylglucosamine substituted (EC 2.7.8.-), encoded by WEA_RS05425.
- Anteisopentadecanoyllipoteichoic acid (n=24), linked, unsubstituted + 24 UDP-N-acetyl-alpha-D-glucosamine(2-) ⇌ Anteisopentadecanoyllipoteichoic acid (n=24), linked, N-acetyl-D-glucosamine + 24 H+ + 24 UDP in the cytosol. anteisopentadecanoyl-lipoteichoic acid synthesis (n=24), linked, N-acetylglucosamine substituted (EC 2.7.8.-), encoded by WEA_RS05425.
- Anteisoheptadecanoyllipoteichoic acid (n=24), linked, unsubstituted + 24 UDP-N-acetyl-alpha-D-glucosamine(2-) ⇌ Anteisoheptadecanoyllipoteichoic acid (n=24), linked, N-acetyl-D-glucosamine + 24 H+ + 24 UDP in the cytosol. anteisoheptadecanoyl-lipoteichoic acid synthesis (n=24), linked, N-acetylglucosamine substituted (EC 2.7.8.-), encoded by WEA_RS05425.
- Isotetradecanoyllipoteichoic acid (n=24), linked, unsubstituted + 24 UDP-N-acetyl-alpha-D-glucosamine(2-) ⇌ 24 H+ + Isotetradecanoyllipoteichoic acid (n=24), linked, N-acetyl-D-glucosamine + 24 UDP in the cytosol. isotetradecanoyl-lipoteichoic acid synthesis (n=24), linked, N-acetylglucosamine substituted (EC 2.7.8.-), encoded by WEA_RS05425.
- Isopentadecanoyllipoteichoic acid (n=24), linked, unsubstituted + 24 UDP-N-acetyl-alpha-D-glucosamine(2-) ⇌ 24 H+ + Isopentadecanoyllipoteichoic acid (n=24), linked, N-acetyl-D-glucosamine + 24 UDP in the cytosol. isopentadecanoyl-lipoteichoic acid synthesis (n=24), linked, N-acetylglucosamine substituted (EC 2.7.8.-), encoded by WEA_RS05425.
- Isohexadecanoyllipoteichoic acid (n=24), linked, unsubstituted + 24 UDP-N-acetyl-alpha-D-glucosamine(2-) ⇌ 24 H+ + Isohexadecanoyllipoteichoic acid (n=24), linked, N-acetyl-D-glucosamine + 24 UDP in the cytosol. isohexadecanoyl-lipoteichoic acid synthesis (n=24), linked, N-acetylglucosamine substituted (EC 2.7.8.-), encoded by WEA_RS05425.
- Isoheptadecanoyllipoteichoic acid (n=24), linked, unsubstituted + 24 UDP-N-acetyl-alpha-D-glucosamine(2-) ⇌ 24 H+ + Isoheptadecanoyllipoteichoic acid (n=24), linked, N-acetyl-D-glucosamine + 24 UDP in the cytosol. isoheptadecanoyl-lipoteichoic acid synthesis (n=24), linked, N-acetylglucosamine substituted (EC 2.7.8.-), encoded by WEA_RS05425.
- H+ + NADPH + UDP-N-acetyl-3-O-(1-carboxyvinyl)-D-glucosamine → NADP+ + UDP-N-acetylmuramate in the cytosol. UDP-N-acetylenolpyruvoylglucosamine reductase (EC 1.1.1.158), encoded by WP_001016654.1 or WEA_RS04390.
- L-alanine + ATP + UDP-N-acetylmuramate → ADP + H+ + phosphate + UDP-N-acetylmuramoyl-L-alanine in the cytosol. UDP-N-acetylmuramoyl-L-alanine synthetase (EC 6.3.2.8), encoded by WEA_RS01205 or (WP_000919226.1 or WP_000030922.1).
- ATP + D-Glutamate + UDP-N-acetylmuramoyl-L-alanine → ADP + H+ + phosphate + UDP-N-acetylmuramoyl-L-alanyl-D-glutamate in the cytosol. UDP-N-acetylmuramoyl-L-alanyl-D-glutamate synthetase (EC 6.3.2.9), encoded by WEA_RS01220.
- ATP + L-lysine + UDP-N-acetylmuramoyl-L-alanyl-D-glutamate ⇌ ADP + H+ + phosphate + UDP-N-acetylmuramoyl-L-alanyl-alpha-D-glutamyl-L-lysine in the cytosol. UDP-N-acetylmuramoyl-L-alanyl-D-glutamate:L-lysine ligase, encoded by WP_000192752.1 or WEA_RS10230.
- meso-2,6-Diaminoheptanedioate + ATP + UDP-N-acetylmuramoyl-L-alanyl-D-glutamate → ADP + H+ + phosphate + UDP-N-acetylmuramoyl-L-alanyl-D-gamma-glutamyl-meso-2,6-diaminopimelate in the cytosol. UDP-N-acetylmuramoyl-L-alanyl-D-glutamyl-meso-2,6-diaminopimelate synthetase (EC 6.3.2.13), encoded by WEA_RS01235.
- D-Alanyl-D-alanine + ATP + UDP-N-acetylmuramoyl-L-alanyl-D-gamma-glutamyl-meso-2,6-diaminopimelate → ADP + H+ + phosphate + UDP-N-acetylmuramoyl-L-alanyl-D-glutamyl-meso-2,6-diaminopimeloyl-D-alanyl-D-alanine in the cytosol. UDP-N-acetylmuramoyl-L-alanyl-D-glutamyl-meso-2,6-diaminopimeloyl-D-alanyl-D-alanine synthetase (EC 6.3.2.15), no gene assigned.
- Undecaprenyl phosphate + UDP-N-acetylmuramoyl-L-alanyl-D-glutamyl-meso-2,6-diaminopimeloyl-D-alanyl-D-alanine → Undecaprenyl-diphospho-N-acetylmuramoyl-L-alanyl-D-glutamyl-meso-2,6-diaminopimeloyl-D-alanyl-D-alanine + UMP in the cytosol. phospho-N-acetylmuramoyl-pentapeptide-transferase (meso-2,6-diaminopimelate) (EC 2.7.8.13), encoded by WEA_RS01225 or WP_000964131.1.
- UDP-N-acetyl-alpha-D-glucosamine(2-) + Undecaprenyl-diphospho-N-acetylmuramoyl-L-alanyl-D-glutamyl-meso-2,6-diaminopimeloyl-D-alanyl-D-alanine → H+ + Undecaprenyl-diphospho-N-acetylmuramoyl-(N-acetylglucosamine)-L-ala-D-glu-meso-2,6-diaminopimeloyl-D-ala-D-ala + UDP in the cytosol. UDP-N-acetylglucosamine-N-acetylmuramyl-(pentapeptide)pyrophosphoryl-undecaprenol N-acetylglucosamine transferase (EC 2.4.1.227), encoded by WEA_RS01210 or WP_000016562.1.
- ATP + Ammonium + Undecaprenyl-diphospho-N-acetylmuramoyl-(N-acetylglucosamine)-L-ala-D-glu-meso-2,6-diaminopimeloyl-D-ala-D-ala → ADP + H+ + phosphate + Undecaprenyl-diphospho-N-acetylmuramoyl-(N-acetylglucosamine)-L-alanyl-D-glutaminyl-meso-2,6-diaminopimeloyl-D-alanyl-D-alanine in the cytosol. glutamine synthetase (uaagmda) (EC 6.3.1.2), encoded by WEA_RS04905.
- Peptidoglycan polymer (n-1 subunits) + H+ + Undecaprenyl-diphospho-N-acetylmuramoyl-(N-acetylglucosamine)-L-ala-D-glu-meso-2,6-diaminopimeloyl-D-ala-D-ala → Peptidoglycan polymer (n subunits) + CO2 + Undecaprenyl diphosphate in the cytosol. Peptidoglycan subunit synthesis, encoded by WEA_RS07500 or WEA_RS00905.
- H2O + Undecaprenyl diphosphate → H+ + phosphate + Undecaprenyl phosphate in the cytosol. undecaprenyl-diphosphatase (EC 3.6.1.27), encoded by WEA_RS09065 or WP_001297592.1 or WP_000892317.1.
- UDP-N-acetyl-alpha-D-glucosamine(2-) + Undecaprenyl phosphate → UMP + Undecaprenyl diphospho N-acetyl-glucosamine in the cytosol. UDP-N-acetylglucosamine:undecaprenylphosphate N-acetylglucosamine -1-phosphate transferase (EC 2.7.8.33), encoded by WEA_RS05425.
- UDP-N-acetylmuramoyl-L-alanyl-gamma-D-glutamyl-L-lysyl-D-alanyl-D-alanine + Undecaprenyl phosphate → Undecaprenyl-diphospho-N-acetylmuramoyl-L-alanyl-gamma-D-glutamyl-L-lysyl-D-alanyl-D-alanine + UMP in the cytosol. phospho-N-acetylmuramoyl-pentapeptide-transferase (gamma-glutamate) (EC 2.7.8.13), encoded by WEA_RS01225 or WP_000964131.1.
- Undecaprenyl-diphospho-N-acetylmuramoyl-L-alanyl-gamma-D-glutamyl-L-lysyl-D-alanyl-D-alanine + UDP-N-acetyl-alpha-D-glucosamine(2-) → H+ + Undecaprenyl-diphospho-N-acetylmuramoyl-(N-acetylglucosamine)-L-alanyl-gamma-D-glutamyl-L-lysyl-D-alanyl-D-alanine + UDP in the cytosol. UDP-N-acetylglucosamine-N-acetylmuramyl-(pentapeptide)pyrophosphoryl-undecaprenol N-acetylglucosamine transferase (EC 2.4.1.227), encoded by WEA_RS01210 or WP_000016562.1.
- ATP + Ammonium + Undecaprenyl-diphospho-N-acetylmuramoyl-(N-acetylglucosamine)-L-alanyl-gamma-D-glutamyl-L-lysyl-D-alanyl-D-alanine → ADP + H+ + phosphate + Undecaprenyl-diphospho-N-acetylmuramoyl-(N-acetylglucosamine)-L-alanyl-D-isoglutaminyl-L-lysyl-D-alanyl-D-alanine in the cytosol. glutamine synthetase (uaaGgla) (EC 6.3.1.2), encoded by WEA_RS04905.
- Farnesyl diphosphate + 8 Isopentenyl diphosphate → 8 Diphosphate + Undecaprenyl diphosphate in the cytosol. Undecaprenyl diphosphate synthase (EC 2.5.1.31), encoded by WEA_RS00790.
- 2-Octaprenyl-6-methoxy-1,4-benzoquinone + S-Adenosyl-L-methionine → 2-Octaprenyl-3-methyl-6-methoxy-1,4-benzoquinone + S-Adenosyl-L-homocysteine + H+ in the cytosol. URFGTT (EC 2.1.1.-), encoded by 1169341.3.3955_13.peg.

Genes: WEA_RS05425, WP_000192752.1, WEA_RS10230, WP_000964131.1, WEA_RS01225, WEA_RS12625, WP_000372316.1, WEA_RS12630, WP_000423737.1, WEA_RS19555, WEA_RS07610, 1169341.3.3836_5_4.peg, WEA_RS04905, WP_001272796.1, WEA_RS04010, WEA_RS19760, WEA_RS09055, WEA_RS07500, WEA_RS00905, 1169341.3.3234_3.peg, WEA_RS05395, WEA_RS05390, WEA_RS14805, WP_001028393.1, WEA_RS01235, WEA_RS01210, WP_000016562.1, WEA_RS01220, WEA_RS01205, WP_000919226.1, WP_000030922.1, WP_001016654.1, WEA_RS04390, WEA_RS09065, WP_001297592.1, WP_000892317.1, WEA_RS00790, 1169341.3.3955_13.peg